Model Exported from COBRA Toolbox (emilpaulitz/PCM): Lightreactions (part 8 of 14)
Organism: an organism or community that the file does not name
7 reactions and 120 genes.

(continued) and ATIshikawa_3G46160 and ATIshikawa_4G28850 and AtCg00070 and AtCg00080 and AtCg00220 and AtCg00300 and AtCg00550 and AtCg00560 and AtCg00570 and AtCg00690 and AtCg00700) or (ATIshikawa_CG10200 and ATIshikawa_CG10250 and ATIshikawa_CG10440 and ATIshikawa_CG11170 and ATIshikawa_CG11340 and ATIshikawa_CG11350 and ATIshikawa_1G15610 and ATIshikawa_1G42930 and ATIshikawa_1G60460 and ATIshikawa_1G71010 and ATIshikawa_2G14360 and ATIshikawa_2G29790 and ATIshikawa_3G30240 and ATIshikawa_3G46160 and ATIshikawa_4G28850 and AtCg00070 and AtCg00080 and AtCg00220 and AtCg00300 and AtCg00550 and AtCg00560 and AtCg00570 and AtCg00690 and AtCg00700) or (ATIshikawa_CG10010 and ATIshikawa_CG10200 and ATIshikawa_CG10440 and ATIshikawa_CG11170 and ATIshikawa_CG11460 and ATIshikawa_CG11470 and ATIshikawa_1G15610 and ATIshikawa_1G42930 and ATIshikawa_1G60460 and ATIshikawa_1G71010 and ATIshikawa_2G14360 and ATIshikawa_2G29790 and ATIshikawa_3G30240 and ATIshikawa_3G46160 and ATIshikawa_4G28850 and AtCg00070 and AtCg00080 and AtCg00220 and AtCg00300 and AtCg00550 and AtCg00560 and AtCg00570 and AtCg00690 and AtCg00700) or (ATIshikawa_CG10140 and ATIshikawa_CG10200 and ATIshikawa_CG10300 and ATIshikawa_CG11170 and ATIshikawa_CG11460 and ATIshikawa_CG11470 and ATIshikawa_1G15610 and ATIshikawa_1G42930 and ATIshikawa_1G60460 and ATIshikawa_1G71010 and ATIshikawa_2G14360 and ATIshikawa_2G29790 and ATIshikawa_3G30240 and ATIshikawa_3G46160 and ATIshikawa_4G28850 and AtCg00070 and AtCg00080 and AtCg00220 and AtCg00300 and AtCg00550 and AtCg00560 and AtCg00570 and AtCg00690 and AtCg00700) or (ATIshikawa_CG10200 and ATIshikawa_CG10250 and ATIshikawa_CG10300 and ATIshikawa_CG11170 and ATIshikawa_CG11350 and ATIshikawa_CG11460 and ATIshikawa_1G15610 and ATIshikawa_1G42930 and ATIshikawa_1G60460 and ATIshikawa_1G71010 and ATIshikawa_2G14360 and ATIshikawa_2G29790 and ATIshikawa_3G30240 and ATIshikawa_3G46160 and ATIshikawa_4G28850 and AtCg00070 and AtCg00080 and AtCg00220 and AtCg00300 and AtCg00550 and AtCg00560 and AtCg00570 and AtCg00690 and AtCg00700) or (ATIshikawa_CG10200 and ATIshikawa_CG10250 and ATIshikawa_CG10300 and ATIshikawa_CG11170 and ATIshikawa_CG11340 and ATIshikawa_CG11470 and ATIshikawa_1G15610 and ATIshikawa_1G42930 and ATIshikawa_1G60460 and ATIshikawa_1G71010 and ATIshikawa_2G14360 and ATIshikawa_2G29790 and ATIshikawa_3G30240 and ATIshikawa_3G46160 and ATIshikawa_4G28850 and AtCg00070 and AtCg00080 and AtCg00220 and AtCg00300 and AtCg00550 and AtCg00560 and AtCg00570 and AtCg00690 and AtCg00700) or (ATIshikawa_CG10200 and ATIshikawa_CG10250 and ATIshikawa_CG10440 and ATIshikawa_CG11170 and ATIshikawa_CG11190 and ATIshikawa_CG11460 and ATIshikawa_1G15610 and ATIshikawa_1G42930 and ATIshikawa_1G60460 and ATIshikawa_1G71010 and ATIshikawa_2G14360 and ATIshikawa_2G29790 and ATIshikawa_3G30240 and ATIshikawa_3G46160 and ATIshikawa_4G28850 and AtCg00070 and AtCg00080 and AtCg00220 and AtCg00300 and AtCg00550 and AtCg00560 and AtCg00570 and AtCg00690 and AtCg00700) or (ATIshikawa_CG10200 and ATIshikawa_CG10250 and ATIshikawa_CG10440 and ATIshikawa_CG11170 and ATIshikawa_CG11180 and ATIshikawa_CG11470 and ATIshikawa_1G15610 and ATIshikawa_1G42930 and ATIshikawa_1G60460 and ATIshikawa_1G71010 and ATIshikawa_2G14360 and ATIshikawa_2G29790 and ATIshikawa_3G30240 and ATIshikawa_3G46160 and ATIshikawa_4G28850 and AtCg00070 and AtCg00080 and AtCg00220 and AtCg00300 and AtCg00550 and AtCg00560 and AtCg00570 and AtCg00690 and AtCg00700) or (ATIshikawa_CG10140 and ATIshikawa_CG10200 and ATIshikawa_CG10510 and ATIshikawa_CG11170 and ATIshikawa_CG11340 and ATIshikawa_CG11350 and ATIshikawa_1G15610 and ATIshikawa_1G42930 and ATIshikawa_1G60460 and ATIshikawa_1G71010 and ATIshikawa_2G14360 and ATIshikawa_2G29790 and ATIshikawa_3G30240 and ATIshikawa_3G46160 and ATIshikawa_4G28850 and AtCg00070 and AtCg00080 and AtCg00220 and AtCg00300 and AtCg00550 and AtCg00560 and AtCg00570 and AtCg00690 and AtCg00700) or (ATIshikawa_CG10010 and ATIshikawa_CG10200 and ATIshikawa_CG10640 and ATIshikawa_CG11170 and ATIshikawa_CG11340 and ATIshikawa_CG11350 and ATIshikawa_1G15610 and ATIshikawa_1G42930 and ATIshikawa_1G60460 and ATIshikawa_1G71010 and ATIshikawa_2G14360 and ATIshikawa_2G29790 and ATIshikawa_3G30240 and ATIshikawa_3G46160 and ATIshikawa_4G28850 and AtCg00070 and AtCg00080 and AtCg00220 and AtCg00300 and AtCg00550 and AtCg00560 and AtCg00570 and AtCg00690 and AtCg00700) or (ATIshikawa_CG10010 and ATIshikawa_CG10200 and ATIshikawa_CG10790 and ATIshikawa_CG11170 and ATIshikawa_CG11190 and ATIshikawa_CG11340 and ATIshikawa_1G15610 and ATIshikawa_1G42930 and ATIshikawa_1G60460 and ATIshikawa_1G71010 and ATIshikawa_2G14360 and ATIshikawa_2G29790 and ATIshikawa_3G30240 and ATIshikawa_3G46160 and ATIshikawa_4G28850 and AtCg00070 and AtCg00080 and AtCg00220 and AtCg00300 and AtCg00550 and AtCg00560 and AtCg00570 and AtCg00690 and AtCg00700) or (ATIshikawa_CG10010 and ATIshikawa_CG10200 and ATIshikawa_CG10790 and ATIshikawa_CG11170 and ATIshikawa_CG11180 and ATIshikawa_CG11350 and ATIshikawa_1G15610 and ATIshikawa_1G42930 and ATIshikawa_1G60460 and ATIshikawa_1G71010 and ATIshikawa_2G14360 and ATIshikawa_2G29790 and ATIshikawa_3G30240 and ATIshikawa_3G46160 and ATIshikawa_4G28850 and AtCg00070 and AtCg00080 and AtCg00220 and AtCg00300 and AtCg00550 and AtCg00560 and AtCg00570 and AtCg00690 and AtCg00700) or (ATIshikawa_CG10010 and ATIshikawa_CG10200 and ATIshikawa_CG10510 and ATIshikawa_CG11170 and ATIshikawa_CG11350 and ATIshikawa_CG11460 and ATIshikawa_1G15610 and ATIshikawa_1G42930 and ATIshikawa_1G60460 and ATIshikawa_1G71010 and ATIshikawa_2G14360 and ATIshikawa_2G29790 and ATIshikawa_3G30240 and ATIshikawa_3G46160 and ATIshikawa_4G28850 and AtCg00070 and AtCg00080 and AtCg00220 and AtCg00300 and AtCg00550 and AtCg00560 and AtCg00570 and AtCg00690 and AtCg00700) or (ATIshikawa_CG10010 and ATIshikawa_CG10200 and ATIshikawa_CG10510 and ATIshikawa_CG11170 and ATIshikawa_CG11340 and ATIshikawa_CG11470 and ATIshikawa_1G15610 and ATIshikawa_1G42930 and ATIshikawa_1G60460 and ATIshikawa_1G71010 and ATIshikawa_2G14360 and ATIshikawa_2G29790 and ATIshikawa_3G30240 and ATIshikawa_3G46160 and ATIshikawa_4G28850 and AtCg00070 and AtCg00080 and AtCg00220 and AtCg00300 and AtCg00550 and AtCg00560 and AtCg00570 and AtCg00690 and AtCg00700) or (ATIshikawa_CG10140 and ATIshikawa_CG10200 and ATIshikawa_CG10640 and ATIshikawa_CG11170 and ATIshikawa_CG11190 and ATIshikawa_CG11340 and ATIshikawa_1G15610 and ATIshikawa_1G42930 and ATIshikawa_1G60460 and ATIshikawa_1G71010 and ATIshikawa_2G14360 and ATIshikawa_2G29790 and ATIshikawa_3G30240 and ATIshikawa_3G46160 and ATIshikawa_4G28850 and AtCg00070 and AtCg00080 and AtCg00220 and AtCg00300 and AtCg00550 and AtCg00560 and AtCg00570 and AtCg00690 and AtCg00700) or (ATIshikawa_CG10140 and ATIshikawa_CG10200 and ATIshikawa_CG10640 and ATIshikawa_CG11170 and ATIshikawa_CG11180 and ATIshikawa_CG11350 and ATIshikawa_1G15610 and ATIshikawa_1G42930 and ATIshikawa_1G60460 and ATIshikawa_1G71010 and ATIshikawa_2G14360 and ATIshikawa_2G29790 and ATIshikawa_3G30240 and ATIshikawa_3G46160 and ATIshikawa_4G28850 and AtCg00070 and AtCg00080 and AtCg00220 and AtCg00300 and AtCg00550 and AtCg00560 and AtCg00570 and AtCg00690 and AtCg00700) or (ATIshikawa_CG10140 and ATIshikawa_CG10200 and ATIshikawa_CG10790 and ATIshikawa_CG11170 and ATIshikawa_CG11180 and ATIshikawa_CG11190 and ATIshikawa_1G15610 and ATIshikawa_1G42930 and ATIshikawa_1G60460 and ATIshikawa_1G71010 and ATIshikawa_2G14360 and ATIshikawa_2G29790 and ATIshikawa_3G30240 and ATIshikawa_3G46160 and ATIshikawa_4G28850 and AtCg00070 and AtCg00080 and AtCg00220 and AtCg00300 and AtCg00550 and AtCg00560 and AtCg00570 and AtCg00690 and AtCg00700) or (ATIshikawa_CG10140 and ATIshikawa_CG10200 and ATIshikawa_CG10510 and ATIshikawa_CG11170 and ATIshikawa_CG11190 and ATIshikawa_CG11460 and ATIshikawa_1G15610 and ATIshikawa_1G42930 and ATIshikawa_1G60460 and ATIshikawa_1G71010 and ATIshikawa_2G14360 and ATIshikawa_2G29790 and ATIshikawa_3G30240 and ATIshikawa_3G46160 and ATIshikawa_4G28850 and AtCg00070 and AtCg00080 and AtCg00220 and AtCg00300 and AtCg00550 and AtCg00560 and AtCg00570 and AtCg00690 and AtCg00700) or (ATIshikawa_CG10140 and ATIshikawa_CG10200 and ATIshikawa_CG10510 and ATIshikawa_CG11170 and ATIshikawa_CG11180 and ATIshikawa_CG11470 and ATIshikawa_1G15610 and ATIshikawa_1G42930 and ATIshikawa_1G60460 and ATIshikawa_1G71010 and ATIshikawa_2G14360 and ATIshikawa_2G29790 and ATIshikawa_3G30240 and ATIshikawa_3G46160 and ATIshikawa_4G28850 and AtCg00070 and AtCg00080 and AtCg00220 and AtCg00300 and AtCg00550 and AtCg00560 and AtCg00570 and AtCg00690 and AtCg00700) or (ATIshikawa_CG10010 and ATIshikawa_CG10200 and ATIshikawa_CG10640 and ATIshikawa_CG11170 and ATIshikawa_CG11190 and ATIshikawa_CG11460 and ATIshikawa_1G15610 and ATIshikawa_1G42930 and ATIshikawa_1G60460 and ATIshikawa_1G71010 and ATIshikawa_2G14360 and ATIshikawa_2G29790 and ATIshikawa_3G30240 and ATIshikawa_3G46160 and ATIshikawa_4G28850 and AtCg00070 and AtCg00080 and AtCg00220 and AtCg00300 and AtCg00550 and AtCg00560 and AtCg00570 and AtCg00690 and AtCg00700) or (ATIshikawa_CG10010 and ATIshikawa_CG10200 and ATIshikawa_CG10640 and ATIshikawa_CG11170 and ATIshikawa_CG11180 and ATIshikawa_CG11470 and ATIshikawa_1G15610 and ATIshikawa_1G42930 and ATIshikawa_1G60460 and ATIshikawa_1G71010 and ATIshikawa_2G14360 and ATIshikawa_2G29790 and ATIshikawa_3G30240 and ATIshikawa_3G46160 and ATIshikawa_4G28850 and AtCg00070 and AtCg00080 and AtCg00220 and AtCg00300 and AtCg00550 and AtCg00560 and AtCg00570 and AtCg00690 and AtCg00700) or (ATIshikawa_CG10200 and ATIshikawa_CG10250 and ATIshikawa_CG10510 and ATIshikawa_CG11170 and ATIshikawa_CG11190 and ATIshikawa_CG11340 and ATIshikawa_1G15610 and ATIshikawa_1G42930 and ATIshikawa_1G60460 and ATIshikawa_1G71010 and ATIshikawa_2G14360 and ATIshikawa_2G29790 and ATIshikawa_3G30240 and ATIshikawa_3G46160 and ATIshikawa_4G28850 and AtCg00070 and AtCg00080 and AtCg00220 and AtCg00300 and AtCg00550 and AtCg00560 and AtCg00570 and AtCg00690 and AtCg00700) or (ATIshikawa_CG10200 and ATIshikawa_CG10250 and ATIshikawa_CG10510 and ATIshikawa_CG11170 and ATIshikawa_CG11180 and ATIshikawa_CG11350 and ATIshikawa_1G15610 and ATIshikawa_1G42930 and ATIshikawa_1G60460 and ATIshikawa_1G71010 and ATIshikawa_2G14360 and ATIshikawa_2G29790 and ATIshikawa_3G30240 and ATIshikawa_3G46160 and ATIshikawa_4G28850 and AtCg00070 and AtCg00080 and AtCg00220 and AtCg00300 and AtCg00550 and AtCg00560 and AtCg00570 and AtCg00690 and AtCg00700) or (ATIshikawa_CG10140 and ATIshikawa_CG10200 and ATIshikawa_CG10210 and ATIshikawa_CG11170 and ATIshikawa_CG11460 and ATIshikawa_CG11470 and ATIshikawa_1G15610 and ATIshikawa_1G42930 and ATIshikawa_1G60460 and ATIshikawa_1G71010 and ATIshikawa_2G14360 and ATIshikawa_2G29790 and ATIshikawa_3G30240 and ATIshikawa_3G46160 and ATIshikawa_4G28850 and AtCg00070 and AtCg00080 and AtCg00220 and AtCg00300 and AtCg00550 and AtCg00560 and AtCg00570 and AtCg00690 and AtCg00700) or (ATIshikawa_CG10200 and ATIshikawa_CG10210 and ATIshikawa_CG10250 and ATIshikawa_CG11170 and ATIshikawa_CG11350 and ATIshikawa_CG11460 and ATIshikawa_1G15610 and ATIshikawa_1G42930 and ATIshikawa_1G60460 and ATIshikawa_1G71010 and ATIshikawa_2G14360 and ATIshikawa_2G29790 and ATIshikawa_3G30240 and ATIshikawa_3G46160 and ATIshikawa_4G28850 and AtCg00070 and AtCg00080 and AtCg00220 and AtCg00300 and AtCg00550 and AtCg00560 and AtCg00570 and AtCg00690 and AtCg00700) or (ATIshikawa_CG10200 and ATIshikawa_CG10210 and ATIshikawa_CG10250 and ATIshikawa_CG11170 and ATIshikawa_CG11340 and ATIshikawa_CG11470 and ATIshikawa_1G15610 and ATIshikawa_1G42930 and ATIshikawa_1G60460 and ATIshikawa_1G71010 and ATIshikawa_2G14360 and ATIshikawa_2G29790 and ATIshikawa_3G30240 and ATIshikawa_3G46160 and ATIshikawa_4G28850 and AtCg00070 and AtCg00080 and AtCg00220 and AtCg00300 and AtCg00550 and AtCg00560 and AtCg00570 and AtCg00690 and AtCg00700) or (ATIshikawa_CG10140 and ATIshikawa_CG10200 and ATIshikawa_CG10440 and ATIshikawa_CG11170 and ATIshikawa_CG11340 and ATIshikawa_CG11350 and ATIshikawa_1G15610 and ATIshikawa_1G42930 and ATIshikawa_1G60460 and ATIshikawa_1G71010 and ATIshikawa_2G14360 and ATIshikawa_2G29790 and ATIshikawa_3G30240 and ATIshikawa_3G46160 and ATIshikawa_4G28850 and AtCg00070 and AtCg00080 and AtCg00220 and AtCg00300 and AtCg00550 and AtCg00560 and AtCg00570 and AtCg00690 and AtCg00700) or (ATIshikawa_CG10200 and ATIshikawa_CG10250 and ATIshikawa_CG10640 and ATIshikawa_CG11170 and ATIshikawa_CG11180 and ATIshikawa_CG11190 and ATIshikawa_1G15610 and ATIshikawa_1G42930 and ATIshikawa_1G60460 and ATIshikawa_1G71010 and ATIshikawa_2G14360 and ATIshikawa_2G29790 and ATIshikawa_3G30240 and ATIshikawa_3G46160 and ATIshikawa_4G28850 and AtCg00070 and AtCg00080 and AtCg00220 and AtCg00300 and AtCg00550 and AtCg00560 and AtCg00570 and AtCg00690 and AtCg00700) or (ATIshikawa_CG10010 and ATIshikawa_CG10200 and ATIshikawa_CG10440 and ATIshikawa_CG11170 and ATIshikawa_CG11350 and ATIshikawa_CG11460 and ATIshikawa_1G15610 and ATIshikawa_1G42930 and ATIshikawa_1G60460 and ATIshikawa_1G71010 and ATIshikawa_2G14360 and ATIshikawa_2G29790 and ATIshikawa_3G30240 and ATIshikawa_3G46160 and ATIshikawa_4G28850 and AtCg00070 and AtCg00080 and AtCg00220 and AtCg00300 and AtCg00550 and AtCg00560 and AtCg00570 and AtCg00690 and AtCg00700) or (ATIshikawa_CG10010 and ATIshikawa_CG10200 and ATIshikawa_CG10440 and ATIshikawa_CG11170 and ATIshikawa_CG11340 and ATIshikawa_CG11470 and ATIshikawa_1G15610 and ATIshikawa_1G42930 and ATIshikawa_1G60460 and ATIshikawa_1G71010 and ATIshikawa_2G14360 and ATIshikawa_2G29790 and ATIshikawa_3G30240 and ATIshikawa_3G46160 and ATIshikawa_4G28850 and AtCg00070 and AtCg00080 and AtCg00220 and AtCg00300 and AtCg00550 and AtCg00560 and AtCg00570 and AtCg00690 and AtCg00700) or (ATIshikawa_CG10140 and ATIshikawa_CG10200 and ATIshikawa_CG10300 and ATIshikawa_CG11170 and ATIshikawa_CG11350 and ATIshikawa_CG11460 and ATIshikawa_1G15610 and ATIshikawa_1G42930 and ATIshikawa_1G60460 and ATIshikawa_1G71010 and ATIshikawa_2G14360 and ATIshikawa_2G29790 and ATIshikawa_3G30240 and ATIshikawa_3G46160 and ATIshikawa_4G28850 and AtCg00070 and AtCg00080 and AtCg00220 and AtCg00300 and AtCg00550 and AtCg00560 and AtCg00570 and AtCg00690 and AtCg00700) or (ATIshikawa_CG10140 and ATIshikawa_CG10200 and ATIshikawa_CG10300 and ATIshikawa_CG11170 and ATIshikawa_CG11340 and ATIshikawa_CG11470 and ATIshikawa_1G15610 and ATIshikawa_1G42930 and ATIshikawa_1G60460 and ATIshikawa_1G71010 and ATIshikawa_2G14360 and ATIshikawa_2G29790 and ATIshikawa_3G30240 and ATIshikawa_3G46160 and ATIshikawa_4G28850 and AtCg00070 and AtCg00080 and AtCg00220 and AtCg00300 and AtCg00550 and AtCg00560 and AtCg00570 and AtCg00690 and AtCg00700) or (ATIshikawa_CG10200 and ATIshikawa_CG10250 and ATIshikawa_CG10300 and ATIshikawa_CG11170 and ATIshikawa_CG11340 and ATIshikawa_CG11350 and ATIshikawa_1G15610 and ATIshikawa_1G42930 and ATIshikawa_1G60460 and ATIshikawa_1G71010 and ATIshikawa_2G14360 and ATIshikawa_2G29790 and ATIshikawa_3G30240 and ATIshikawa_3G46160 and ATIshikawa_4G28850 and AtCg00070 and AtCg00080 and AtCg00220 and AtCg00300 and AtCg00550 and AtCg00560 and AtCg00570 and AtCg00690 and AtCg00700) or (ATIshikawa_CG10010 and ATIshikawa_CG10200 and ATIshikawa_CG10300 and ATIshikawa_CG11170 and ATIshikawa_CG11460 and ATIshikawa_CG11470 and ATIshikawa_1G15610 and ATIshikawa_1G42930 and ATIshikawa_1G60460 and ATIshikawa_1G71010 and ATIshikawa_2G14360 and ATIshikawa_2G29790 and ATIshikawa_3G30240 and ATIshikawa_3G46160 and ATIshikawa_4G28850 and AtCg00070 and AtCg00080 and AtCg00220 and AtCg00300 and AtCg00550 and AtCg00560 and AtCg00570 and AtCg00690 and AtCg00700) or (ATIshikawa_CG10140 and ATIshikawa_CG10200 and ATIshikawa_CG10440 and ATIshikawa_CG11170 and ATIshikawa_CG11190 and ATIshikawa_CG11460 and ATIshikawa_1G15610 and ATIshikawa_1G42930 and ATIshikawa_1G60460 and ATIshikawa_1G71010 and ATIshikawa_2G14360 and ATIshikawa_2G29790 and ATIshikawa_3G30240 and ATIshikawa_3G46160 and ATIshikawa_4G28850 and AtCg00070 and AtCg00080 and AtCg00220 and AtCg00300 and AtCg00550 and AtCg00560 and AtCg00570 and AtCg00690 and AtCg00700) or (ATIshikawa_CG10140 and ATIshikawa_CG10200 and ATIshikawa_CG10440 and ATIshikawa_CG11170 and ATIshikawa_CG11180 and ATIshikawa_CG11470 and ATIshikawa_1G15610 and ATIshikawa_1G42930 and ATIshikawa_1G60460 and ATIshikawa_1G71010 and ATIshikawa_2G14360 and ATIshikawa_2G29790 and ATIshikawa_3G30240 and ATIshikawa_3G46160 and ATIshikawa_4G28850 and AtCg00070 and AtCg00080 and AtCg00220 and AtCg00300 and AtCg00550 and AtCg00560 and AtCg00570 and AtCg00690 and AtCg00700) or (ATIshikawa_CG10200 and ATIshikawa_CG10250 and ATIshikawa_CG10440 and ATIshikawa_CG11170 and ATIshikawa_CG11190 and ATIshikawa_CG11340 and ATIshikawa_1G15610 and ATIshikawa_1G42930 and ATIshikawa_1G60460 and ATIshikawa_1G71010 and ATIshikawa_2G14360 and ATIshikawa_2G29790 and ATIshikawa_3G30240 and ATIshikawa_3G46160 and ATIshikawa_4G28850 and AtCg00070 and AtCg00080 and AtCg00220 and AtCg00300 and AtCg00550 and AtCg00560 and AtCg00570 and AtCg00690 and AtCg00700) or (ATIshikawa_CG10200 and ATIshikawa_CG10250 and ATIshikawa_CG10440 and ATIshikawa_CG11170 and ATIshikawa_CG11180 and ATIshikawa_CG11350 and ATIshikawa_1G15610 and ATIshikawa_1G42930 and ATIshikawa_1G60460 and ATIshikawa_1G71010 and ATIshikawa_2G14360 and ATIshikawa_2G29790 and ATIshikawa_3G30240 and ATIshikawa_3G46160 and ATIshikawa_4G28850 and AtCg00070 and AtCg00080 and AtCg00220 and AtCg00300 and AtCg00550 and AtCg00560 and AtCg00570 and AtCg00690 and AtCg00700) or (ATIshikawa_CG10010 and ATIshikawa_CG10200 and ATIshikawa_CG10510 and ATIshikawa_CG11170 and ATIshikawa_CG11340 and ATIshikawa_CG11350 and ATIshikawa_1G15610 and ATIshikawa_1G42930 and ATIshikawa_1G60460 and ATIshikawa_1G71010 and ATIshikawa_2G14360 and ATIshikawa_2G29790 and ATIshikawa_3G30240 and ATIshikawa_3G46160 and ATIshikawa_4G28850 and AtCg00070 and AtCg00080 and AtCg00220 and AtCg00300 and AtCg00550 and AtCg00560 and AtCg00570 and AtCg00690 and AtCg00700) or (ATIshikawa_CG10200 and ATIshikawa_CG10250 and ATIshikawa_CG10300 and ATIshikawa_CG11170 and ATIshikawa_CG11190 and ATIshikawa_CG11460 and ATIshikawa_1G15610 and ATIshikawa_1G42930 and ATIshikawa_1G60460 and ATIshikawa_1G71010 and ATIshikawa_2G14360 and ATIshikawa_2G29790 and ATIshikawa_3G30240 and ATIshikawa_3G46160 and ATIshikawa_4G28850 and AtCg00070 and AtCg00080 and AtCg00220 and AtCg00300 and AtCg00550 and AtCg00560 and AtCg00570 and AtCg00690 and AtCg00700) or (ATIshikawa_CG10200 and ATIshikawa_CG10250 and ATIshikawa_CG10300 and ATIshikawa_CG11170 and ATIshikawa_CG11180 and ATIshikawa_CG11470 and ATIshikawa_1G15610 and ATIshikawa_1G42930 and ATIshikawa_1G60460 and ATIshikawa_1G71010 and ATIshikawa_2G14360 and ATIshikawa_2G29790 and ATIshikawa_3G30240 and ATIshikawa_3G46160 and ATIshikawa_4G28850 and AtCg00070 and AtCg00080 and AtCg00220 and AtCg00300 and AtCg00550 and AtCg00560 and AtCg00570 and AtCg00690 and AtCg00700) or (ATIshikawa_CG10140 and ATIshikawa_CG10200 and ATIshikawa_CG10510 and ATIshikawa_CG11170 and ATIshikawa_CG11190 and ATIshikawa_CG11340 and ATIshikawa_1G15610 and ATIshikawa_1G42930 and ATIshikawa_1G60460 and ATIshikawa_1G71010 and ATIshikawa_2G14360 and ATIshikawa_2G29790 and ATIshikawa_3G30240 and ATIshikawa_3G46160 and ATIshikawa_4G28850 and AtCg00070 and AtCg00080 and AtCg00220 and AtCg00300 and AtCg00550 and AtCg00560 and AtCg00570 and AtCg00690 and AtCg00700) or (ATIshikawa_CG10140 and ATIshikawa_CG10200 and ATIshikawa_CG10510 and ATIshikawa_CG11170 and ATIshikawa_CG11180 and ATIshikawa_CG11350 and ATIshikawa_1G15610 and ATIshikawa_1G42930 and ATIshikawa_1G60460 and ATIshikawa_1G71010 and ATIshikawa_2G14360 and ATIshikawa_2G29790 and ATIshikawa_3G30240 and ATIshikawa_3G46160 and ATIshikawa_4G28850 and AtCg00070 and AtCg00080 and AtCg00220 and AtCg00300 and AtCg00550 and AtCg00560 and AtCg00570 and AtCg00690 and AtCg00700) or (ATIshikawa_CG10010 and ATIshikawa_CG10200 and ATIshikawa_CG10640 and ATIshikawa_CG11170 and ATIshikawa_CG11190 and ATIshikawa_CG11340 and ATIshikawa_1G15610 and ATIshikawa_1G42930 and ATIshikawa_1G60460 and ATIshikawa_1G71010 and ATIshikawa_2G14360 and ATIshikawa_2G29790 and ATIshikawa_3G30240 and ATIshikawa_3G46160 and ATIshikawa_4G28850 and AtCg00070 and AtCg00080 and AtCg00220 and AtCg00300 and AtCg00550 and AtCg00560 and AtCg00570 and AtCg00690 and AtCg00700) or (ATIshikawa_CG10010 and ATIshikawa_CG10200 and ATIshikawa_CG10640 and ATIshikawa_CG11170 and ATIshikawa_CG11180 and ATIshikawa_CG11350 and ATIshikawa_1G15610 and ATIshikawa_1G42930 and ATIshikawa_1G60460 and ATIshikawa_1G71010 and ATIshikawa_2G14360 and ATIshikawa_2G29790 and ATIshikawa_3G30240 and ATIshikawa_3G46160 and ATIshikawa_4G28850 and AtCg00070 and AtCg00080 and AtCg00220 and AtCg00300 and AtCg00550 and AtCg00560 and AtCg00570 and AtCg00690 and AtCg00700) or (ATIshikawa_CG10010 and ATIshikawa_CG10200 and ATIshikawa_CG10790 and ATIshikawa_CG11170 and ATIshikawa_CG11180 and ATIshikawa_CG11190 and ATIshikawa_1G15610 and ATIshikawa_1G42930 and ATIshikawa_1G60460 and ATIshikawa_1G71010 and ATIshikawa_2G14360 and ATIshikawa_2G29790 and ATIshikawa_3G30240 and ATIshikawa_3G46160 and ATIshikawa_4G28850 and AtCg00070 and AtCg00080 and AtCg00220 and AtCg00300 and AtCg00550 and AtCg00560 and AtCg00570 and AtCg00690 and AtCg00700) or (ATIshikawa_CG10010 and ATIshikawa_CG10200 and ATIshikawa_CG10510 and ATIshikawa_CG11170 and ATIshikawa_CG11190 and ATIshikawa_CG11460 and ATIshikawa_1G15610 and ATIshikawa_1G42930 and ATIshikawa_1G60460 and ATIshikawa_1G71010 and ATIshikawa_2G14360 and ATIshikawa_2G29790 and ATIshikawa_3G30240 and ATIshikawa_3G46160 and ATIshikawa_4G28850 and AtCg00070 and AtCg00080 and AtCg00220 and AtCg00300 and AtCg00550 and AtCg00560 and AtCg00570 and AtCg00690 and AtCg00700) or (ATIshikawa_CG10010 and ATIshikawa_CG10200 and ATIshikawa_CG10510 and ATIshikawa_CG11170 and ATIshikawa_CG11180 and ATIshikawa_CG11470 and ATIshikawa_1G15610 and ATIshikawa_1G42930 and ATIshikawa_1G60460 and ATIshikawa_1G71010 and ATIshikawa_2G14360 and ATIshikawa_2G29790 and ATIshikawa_3G30240 and ATIshikawa_3G46160 and ATIshikawa_4G28850 and AtCg00070 and AtCg00080 and AtCg00220 and AtCg00300 and AtCg00550 and AtCg00560 and AtCg00570 and AtCg00690 and AtCg00700) or (ATIshikawa_CG10140 and ATIshikawa_CG10200 and ATIshikawa_CG10210 and ATIshikawa_CG11170 and ATIshikawa_CG11350 and ATIshikawa_CG11460 and ATIshikawa_1G15610 and ATIshikawa_1G42930 and ATIshikawa_1G60460 and ATIshikawa_1G71010 and ATIshikawa_2G14360 and ATIshikawa_2G29790 and ATIshikawa_3G30240 and ATIshikawa_3G46160 and ATIshikawa_4G28850 and AtCg00070 and AtCg00080 and AtCg00220 and AtCg00300 and AtCg00550 and AtCg00560 and AtCg00570 and AtCg00690 and AtCg00700) or (ATIshikawa_CG10140 and ATIshikawa_CG10200 and ATIshikawa_CG10210 and ATIshikawa_CG11170 and ATIshikawa_CG11340 and ATIshikawa_CG11470 and ATIshikawa_1G15610 and ATIshikawa_1G42930 and ATIshikawa_1G60460 and ATIshikawa_1G71010 and ATIshikawa_2G14360 and ATIshikawa_2G29790 and ATIshikawa_3G30240 and ATIshikawa_3G46160 and ATIshikawa_4G28850 and AtCg00070 and AtCg00080 and AtCg00220 and AtCg00300 and AtCg00550 and AtCg00560 and AtCg00570 and AtCg00690 and AtCg00700) or (ATIshikawa_CG10200 and ATIshikawa_CG10210 and ATIshikawa_CG10250 and ATIshikawa_CG11170 and ATIshikawa_CG11340 and ATIshikawa_CG11350 and ATIshikawa_1G15610 and ATIshikawa_1G42930 and ATIshikawa_1G60460 and ATIshikawa_1G71010 and ATIshikawa_2G14360 and ATIshikawa_2G29790 and ATIshikawa_3G30240 and ATIshikawa_3G46160 and ATIshikawa_4G28850 and AtCg00070 and AtCg00080 and AtCg00220 and AtCg00300 and AtCg00550 and AtCg00560 and AtCg00570 and AtCg00690 and AtCg00700) or (ATIshikawa_CG10140 and ATIshikawa_CG10200 and ATIshikawa_CG10640 and ATIshikawa_CG11170 and ATIshikawa_CG11180 and ATIshikawa_CG11190 and ATIshikawa_1G15610 and ATIshikawa_1G42930 and ATIshikawa_1G60460 and ATIshikawa_1G71010 and ATIshikawa_2G14360 and ATIshikawa_2G29790 and ATIshikawa_3G30240 and ATIshikawa_3G46160 and ATIshikawa_4G28850 and AtCg00070 and AtCg00080 and AtCg00220 and AtCg00300 and AtCg00550 and AtCg00560 and AtCg00570 and AtCg00690 and AtCg00700) or (ATIshikawa_CG10010 and ATIshikawa_CG10200 and ATIshikawa_CG10210 and ATIshikawa_CG11170 and ATIshikawa_CG11460 and ATIshikawa_CG11470 and ATIshikawa_1G15610 and ATIshikawa_1G42930 and ATIshikawa_1G60460 and ATIshikawa_1G71010 and ATIshikawa_2G14360 and ATIshikawa_2G29790 and ATIshikawa_3G30240 and ATIshikawa_3G46160 and ATIshikawa_4G28850 and AtCg00070 and AtCg00080 and AtCg00220 and AtCg00300 and AtCg00550 and AtCg00560 and AtCg00570 and AtCg00690 and AtCg00700) or (ATIshikawa_CG10010 and ATIshikawa_CG10200 and ATIshikawa_CG10440 and ATIshikawa_CG11170 and ATIshikawa_CG11340 and ATIshikawa_CG11350 and ATIshikawa_1G15610 and ATIshikawa_1G42930 and ATIshikawa_1G60460 and ATIshikawa_1G71010 and ATIshikawa_2G14360 and ATIshikawa_2G29790 and ATIshikawa_3G30240 and ATIshikawa_3G46160 and ATIshikawa_4G28850 and AtCg00070 and AtCg00080 and AtCg00220 and AtCg00300 and AtCg00550 and AtCg00560 and AtCg00570 and AtCg00690 and AtCg00700) or (ATIshikawa_CG10200 and ATIshikawa_CG10250 and ATIshikawa_CG10510 and ATIshikawa_CG11170 and ATIshikawa_CG11180 and ATIshikawa_CG11190 and ATIshikawa_1G15610 and ATIshikawa_1G42930 and ATIshikawa_1G60460 and ATIshikawa_1G71010 and ATIshikawa_2G14360 and ATIshikawa_2G29790 and ATIshikawa_3G30240 and ATIshikawa_3G46160 and ATIshikawa_4G28850 and AtCg00070 and AtCg00080 and AtCg00220 and AtCg00300 and AtCg00550 and AtCg00560 and AtCg00570 and AtCg00690 and AtCg00700) or (ATIshikawa_CG10140 and ATIshikawa_CG10200 and ATIshikawa_CG10300 and ATIshikawa_CG11170 and ATIshikawa_CG11340 and ATIshikawa_CG11350 and ATIshikawa_1G15610 and ATIshikawa_1G42930 and ATIshikawa_1G60460 and ATIshikawa_1G71010 and ATIshikawa_2G14360 and ATIshikawa_2G29790 and ATIshikawa_3G30240 and ATIshikawa_3G46160 and ATIshikawa_4G28850 and AtCg00070 and AtCg00080 and AtCg00220 and AtCg00300 and AtCg00550 and AtCg00560 and AtCg00570 and AtCg00690 and AtCg00700) or (ATIshikawa_CG10010 and ATIshikawa_CG10200 and ATIshikawa_CG10300 and ATIshikawa_CG11170 and ATIshikawa_CG11350 and ATIshikawa_CG11460 and ATIshikawa_1G15610 and ATIshikawa_1G42930 and ATIshikawa_1G60460 and ATIshikawa_1G71010 and ATIshikawa_2G14360 and ATIshikawa_2G29790 and ATIshikawa_3G30240 and ATIshikawa_3G46160 and ATIshikawa_4G28850 and AtCg00070 and AtCg00080 and AtCg00220 and AtCg00300 and AtCg00550 and AtCg00560 and AtCg00570 and AtCg00690 and AtCg00700) or (ATIshikawa_CG10010 and ATIshikawa_CG10200 and ATIshikawa_CG10300 and ATIshikawa_CG11170 and ATIshikawa_CG11340 and ATIshikawa_CG11470 and ATIshikawa_1G15610 and ATIshikawa_1G42930 and ATIshikawa_1G60460 and ATIshikawa_1G71010 and ATIshikawa_2G14360 and ATIshikawa_2G29790 and ATIshikawa_3G30240 and ATIshikawa_3G46160 and ATIshikawa_4G28850 and AtCg00070 and AtCg00080 and AtCg00220 and AtCg00300 and AtCg00550 and AtCg00560 and AtCg00570 and AtCg00690 and AtCg00700) or (ATIshikawa_CG10200 and ATIshikawa_CG10210 and ATIshikawa_CG10250 and ATIshikawa_CG11170 and ATIshikawa_CG11190 and ATIshikawa_CG11460 and ATIshikawa_1G15610 and ATIshikawa_1G42930 and ATIshikawa_1G60460 and ATIshikawa_1G71010 and ATIshikawa_2G14360 and ATIshikawa_2G29790 and ATIshikawa_3G30240 and ATIshikawa_3G46160 and ATIshikawa_4G28850 and AtCg00070 and AtCg00080 and AtCg00220 and AtCg00300 and AtCg00550 and AtCg00560 and AtCg00570 and AtCg00690 and AtCg00700) or (ATIshikawa_CG10200 and ATIshikawa_CG10210 and ATIshikawa_CG10250 and ATIshikawa_CG11170 and ATIshikawa_CG11180 and ATIshikawa_CG11470 and ATIshikawa_1G15610 and ATIshikawa_1G42930 and ATIshikawa_1G60460 and ATIshikawa_1G71010 and ATIshikawa_2G14360 and ATIshikawa_2G29790 and ATIshikawa_3G30240 and ATIshikawa_3G46160 and ATIshikawa_4G28850 and AtCg00070 and AtCg00080 and AtCg00220 and AtCg00300 and AtCg00550 and AtCg00560 and AtCg00570 and AtCg00690 and AtCg00700) or (ATIshikawa_CG10140 and ATIshikawa_CG10200 and ATIshikawa_CG10440 and ATIshikawa_CG11170 and ATIshikawa_CG11190 and ATIshikawa_CG11340 and ATIshikawa_1G15610 and ATIshikawa_1G42930 and ATIshikawa_1G60460 and ATIshikawa_1G71010 and ATIshikawa_2G14360 and ATIshikawa_2G29790 and ATIshikawa_3G30240 and ATIshikawa_3G46160 and ATIshikawa_4G28850 and AtCg00070 and AtCg00080 and AtCg00220 and AtCg00300 and AtCg00550 and AtCg00560 and AtCg00570 and AtCg00690 and AtCg00700) or (ATIshikawa_CG10140 and ATIshikawa_CG10200 and ATIshikawa_CG10440 and ATIshikawa_CG11170 and ATIshikawa_CG11180 and ATIshikawa_CG11350 and ATIshikawa_1G15610 and ATIshikawa_1G42930 and ATIshikawa_1G60460 and ATIshikawa_1G71010 and ATIshikawa_2G14360 and ATIshikawa_2G29790 and ATIshikawa_3G30240 and ATIshikawa_3G46160 and ATIshikawa_4G28850 and AtCg00070 and AtCg00080 and AtCg00220 and AtCg00300 and AtCg00550 and AtCg00560 and AtCg00570 and AtCg00690 and AtCg00700) or (ATIshikawa_CG10010 and ATIshikawa_CG10200 and ATIshikawa_CG10440 and ATIshikawa_CG11170 and ATIshikawa_CG11190 and ATIshikawa_CG11460 and ATIshikawa_1G15610 and ATIshikawa_1G42930 and ATIshikawa_1G60460 and ATIshikawa_1G71010 and ATIshikawa_2G14360 and ATIshikawa_2G29790 and ATIshikawa_3G30240 and ATIshikawa_3G46160 and ATIshikawa_4G28850 and AtCg00070 and AtCg00080 and AtCg00220 and AtCg00300 and AtCg00550 and AtCg00560 and AtCg00570 and AtCg00690 and AtCg00700) or (ATIshikawa_CG10010 and ATIshikawa_CG10200 and ATIshikawa_CG10440 and ATIshikawa_CG11170 and ATIshikawa_CG11180 and ATIshikawa_CG11470 and ATIshikawa_1G15610 and ATIshikawa_1G42930 and ATIshikawa_1G60460 and ATIshikawa_1G71010 and ATIshikawa_2G14360 and ATIshikawa_2G29790 and ATIshikawa_3G30240 and ATIshikawa_3G46160 and ATIshikawa_4G28850 and AtCg00070 and AtCg00080 and AtCg00220 and AtCg00300 and AtCg00550 and AtCg00560 and AtCg00570 and AtCg00690 and AtCg00700) or (ATIshikawa_CG10140 and ATIshikawa_CG10200 and ATIshikawa_CG10300 and